One subsystem of AGORA2 Gemella haemolysans ATCC 10379, a genome-scale metabolic model of Gemella haemolysans ATCC 10379, version 2.01: 7 reactions and 6 genes.
Reactions are grouped by the subsystem they have in other AGORA2 strains.

- L-alanine + H2O + NAD+ <-> H+ + NADH + Ammonium + Pyruvate in the cytoplasm. Alanine dehydrogenase (EC 1.4.1.1), encoded by g.2189.peg.59.
- L-alanine <-> D-alanine in the cytoplasm. Alanine Racemase (EC 5.1.1.1), encoded by 546270.5.peg.1013.
- 2 D-alanine + ATP -> ADP + D-Alanyl-D-alanine + H+ + phosphate in the cytoplasm. D-alanine--D-alanine ligase (EC 6.3.2.4), no gene assigned.
- N-acetyl-L-aspartate(2-) + H2O -> Acetate + L-aspartate in the cytoplasm. N-Acetyl-L-Aspartate Amidohydrolase (EC 3.5.1.15), encoded by g.2189.peg.467.
- L-aspartate -> Fumarate + Ammonium in the cytoplasm. L-aspartase (EC 4.3.1.1), encoded by 546270.5.peg.267.
- 2-Oxoglutarate + L-aspartate <-> L-glutamate + Oxaloacetate in the cytoplasm. Aspartate Transaminase (EC 2.6.1.1), encoded by 546270.5.peg.1607.
- L-asparagine + H2O -> L-aspartate + Ammonium in the cytoplasm. L-Asparagine Amidohydrolase / Cyanoamino Acid Metabolism / Nitrogen Metabolism Ec:3.5.1.1 Ec:3.5.1.38, encoded by 546270.5.peg.33.

Genes: g.2189.peg.59, 546270.5.peg.1013, 546270.5.peg.267, 546270.5.peg.1607, g.2189.peg.467, 546270.5.peg.33

Subsystem: Alanine and aspartate metabolism